One subsystem of Generic genome-scale metabolic model of Homo sapiens (QuantitativeBiology/ai-hackathon-humangem), a genome-scale metabolic model of Homo sapiens: 53 reactions and 30 genes.

1. C-3 Sterol Keto Reductase (Zymosterol), EC 1.1.1.270
   H+ + NADPH + 5alpha-cholesta-8,24-dien-3-one -> NADP+ + zymosterol  (endoplasmic reticulum)
   Genes: HSD17B7
   Evidence: PMID 12829805
   Rhea 33459; KEGG R12405; MetaNetX MNXR151379

2. 3-Beta-Hydroxysteroid-Delta (8), Delta (7)-Isomerase, EC 5.3.3.5
   zymosterol -> 5alpha-cholesta-7,24-dien-3beta-ol  (endoplasmic reticulum)
   Genes: EBP
   Evidence: PMID 10391219
   Rhea 33999; KEGG R04804; MetaNetX MNXR148979

3. Lathosterol Oxidase, EC 1.14.19.20
   5alpha-cholesta-7,24-dien-3beta-ol + H+ + NADPH + O2 -> 7-dehydrodesmosterol + 2 H2O + NADP+  (endoplasmic reticulum)
   Genes: SC5D
   Evidence: PMID 10344195
   Rhea 34003; MetaNetX MNXR101244

4. 7-Dehydrocholesterol Reductase, EC 1.3.1.21
   7-dehydrodesmosterol + H+ + NADPH -> desmosterol + NADP+  (endoplasmic reticulum)
   Genes: DHCR7
   Evidence: PMID 9465114
   Rhea 46740; MetaNetX MNXR97383

5. 24-Dehydrocholesterol Reductase [Precursor], EC 2.3.1.42
   desmosterol + FADH2 -> cholesterol + FAD  (endoplasmic reticulum)
   Genes: DHCR24
   Evidence: PMID 17984220, 19520779, 19520780
   MetaNetX MNXR97382

6. Desmosterol Reductase, EC 1.3.1.72
   desmosterol + H+ + NADPH -> cholesterol + NADP+  (endoplasmic reticulum)
   Genes: DHCR24
   Evidence: PMID 17015489, 18216769, 6833883, 11229876
   Rhea 36391; KEGG R01457; MetaNetX MNXR97801

7. Lanosterol D24-Reductase, EC 1.3.1.72
   lathosterol + NADP+ <-> 5alpha-cholesta-7,24-dien-3beta-ol + H+ + NADPH  (endoplasmic reticulum)
   Genes: DHCR24
   Evidence: PMID 7946524
   Rhea 13685; KEGG R05703; MetaNetX MNXR96690

8. Delta24-Sterol Reductase, EC 1.3.1.72
   H+ + NADPH + zymosterol <-> cholestenol + NADP+  (endoplasmic reticulum)
   Genes: DHCR24
   Evidence: PMID 12162789, 9291139, 9638657
   Rhea 36399; KEGG R07498; MetaNetX MNXR105284

9. 5Alpha-Cholest-7-En-3Beta-Ol Delta7-Delta8-Isomerase, EC 5.3.3.5
   lathosterol <-> cholestenol  (endoplasmic reticulum)
   Genes: EBP
   Evidence: PMID 10391219, 12133002, 4475632, 5810070
   Rhea 15281; KEGG R03353; MetaNetX MNXR96687

10. 3-hydroxy-3-methylglutaryl-CoA synthase (acetoacetyl-CoA), EC 2.3.3.10
   acetoacetyl-CoA + acetyl-CoA + H2O -> CoA + H+ + HMG-CoA  (cytosol)
   Genes: HMGCS1
   Evidence: PMID 7913309, 11087424, 11108725, 1358203, 7893153
   Rhea 10188; KEGG R01978; MetaNetX MNXR145223

11. hydroxymethylglutaryl-CoA reductase (Ir), EC 1.1.1.88
   2 H+ + HMG-CoA + 2 NADPH -> (R)-mevalonate + CoA + 2 NADP+  (endoplasmic reticulum)
   Genes: HMGCR
   Evidence: PMID 2991281
   Rhea 15989; KEGG R02082; MetaNetX MNXR145221

12. hydroxymethylglutaryl-CoA lyase, EC 4.1.3.4
   HMG-CoA -> acetoacetate + acetyl-CoA  (peroxisome)
   Genes: HMGCL
   Evidence: PMID 11111079
   Rhea 24404; KEGG R01360; MetaNetX MNXR145225

13. acetyl-CoA:acetyl-CoA C-acetyltransferase, EC 2.3.1.9
   acetoacetyl-CoA + CoA <-> 2 acetyl-CoA  (peroxisome)
   Genes: ACAT2
   Evidence: PMID 10064897, 10806397, 1121274, 11330060, 15733928, 1679347, 16927236, 17236799, 1735445, 1979337, 3194209, 6131897, 6378901, 7911016, 8241273
   Rhea 21039, 21036; KEGG R00238; MetaNetX MNXR190494

14. ATP:(R)-5-diphosphomevalonate carboxy-lyase (adding ATP, EC 4.1.1.33
   (R)-5-diphosphomevalonate + ATP -> ADP + CO2 + isopentenyl-pPP + Pi  (cytosol)
   Genes: MVD
   Evidence: PMID 8626466, 11108725, 12121718, 12520181, 12736493, 12913254, 14972328, 15467276, 17180682, 8626466, 9375384
   Rhea 23732; KEGG R01121; MetaNetX MNXR153392

15. Dimethylallyl-diphosphate:isopentenyl-diphosphate dimethylallyltranstransferase, EC 2.5.1.1, 2.5.1.10, 2.5.1.29
   dimethylallyl-PP + isopentenyl-pPP -> geranyl-PP + PPi  (cytosol)
   Genes: GGPS1 or FDPS
   Evidence: PMID 10026212, 9741684, 16684881, 11108725, 12121718, 17180682, 7295734, 8119922, 8188698
   Rhea 22408; KEGG R01658; MetaNetX MNXR97512

16. Geranyl-diphosphate:isopentenyl-diphosphate geranyltrans-transferase, EC 2.5.1.1, 2.5.1.10, 2.5.1.29
   geranyl-PP + isopentenyl-pPP -> farnesyl-PP + PPi  (cytosol)
   Genes: GGPS1 or FDPS
   Evidence: PMID 10026212, 9741684, 16684881, 11108725, 12121718, 17180682, 7295734, 8119922, 8188698
   Rhea 19361; KEGG R02003; MetaNetX MNXR198625

17. Farnesyltranstransferase, EC 2.5.1.29
   farnesyl-PP + isopentenyl-pPP -> PPi + 2-Trans,6-Trans,10-Trans-Geranylgeranyl Diphosphate  (cytosol)
   Genes: GGPS1
   Evidence: PMID 17477828, 17477829
   MetaNetX MNXR198305

18. Cytochrome P450 Lanosterol 14-Alpha-Demethylase (NADP), EC 1.14.14.1
   2 H+ + lanosterol + 3 NADPH + 3 O2 -> 4,4-dimethyl-5alpha-cholesta-8,14,24-trien-3beta-ol + formate + 4 H2O + 3 NADP+  (cytosol)
   Genes: CYP4F8
   Evidence: PMID 10405341
   MetaNetX MNXR145449

19. Lathosterol Oxidase, EC 1.14.19.20
   H+ + lathosterol + NADPH + O2 -> 2 H2O + NADP+ + provitamin D3  (endoplasmic reticulum)
   Genes: SC5D or CYP7A1
   Evidence: PMID 10344195
   MetaNetX MNXR101245

20. 7-Dehydrocholesterol Reductase, EC 1.3.1.21
   H+ + NADPH + provitamin D3 -> cholesterol + NADP+  (endoplasmic reticulum)
   Genes: DHCR7
   Evidence: PMID 15670717
   Rhea 23984; KEGG R01456; MetaNetX MNXR147315

21. cytochrome P450 (provitamin D3), EC 1.14.15.15
   H+ + NADH + O2 + provitamin D3 -> 27alpha-hydroxy-7-dehydrocholesterol + H2O + NAD+  (cytosol)
   Genes: CYP27A1
   Evidence: PMID 11254748, 12581873
   MetaNetX MNXR103635

22. 24-dehydrocholesterol reductase (zymosterol), EC 1.3.1.72
   H+ + NADPH + zymosterol -> cholestenol + NADP+  (cytosol)
   Genes: DHCR24
   Evidence: PMID 12162789, 9291139, 9638657
   Rhea 36399; KEGG R07498; MetaNetX MNXR105284

23. (S)-3-hydroxy-3-methylglutaryl-CoA acetoacetate-lyase (acetyl-CoA-forming), EC 4.1.3.4
   HMG-CoA -> acetoacetate + acetyl-CoA  (mitochondria)
   Genes: HMGCL or HMGCLL1
   Evidence: PMID 8440722, 164460, 8440722
   Rhea 24404; KEGG R01360; MetaNetX MNXR145225

24. Acetoacetate:CoA ligase (AMP-forming), EC 6.2.1.16
   acetoacetate + ATP + CoA -> acetoacetyl-CoA + AMP + PPi  (mitochondria)
   Genes: AACS
   Evidence: PMID 4073493
   Rhea 16118, 16117; KEGG R01357; MetaNetX MNXR190484

25. Squalene Synthase, EC 2.5.1.21
   2 farnesyl-PP + H+ + NADPH -> NADP+ + 2 PPi + squalene  (endoplasmic reticulum)
   Genes: FDFT1
   Evidence: PMID 1318747
   Rhea 32295; KEGG R06223; MetaNetX MNXR197773

26. Squalene Epoxidase, Endoplasmic Reticular (NADP), EC 1.14.14.17
   H+ + NADPH + O2 + squalene -> H2O + NADP+ + squalene 2,3-oxide  (endoplasmic reticulum)
   Genes: SQLE
   Evidence: PMID 1964954
   MetaNetX MNXR146441

27. Lanosterol Synthase, EC 5.4.99.7
   squalene 2,3-oxide -> lanosterol  (endoplasmic reticulum)
   Genes: LSS
   Evidence: PMID 17925399, 17925400, 18830876, 18830877
   Rhea 14621; KEGG R03199; MetaNetX MNXR145451

28. Lanosterol, NADPH:Oxygen Oxidoreductase (14-Methyl Cleaving), EC 1.14.14.154
   2 H+ + lanosterol + 3 NADPH + 3 O2 -> 4,4-dimethyl-5alpha-cholesta-8,14,24-trien-3beta-ol + formate + 4 H2O + 3 NADP+  (endoplasmic reticulum)
   Genes: CYP51A1
   Evidence: PMID 11969204, 7946524
   MetaNetX MNXR145449

29. C-14 Sterol Reductase, EC 1.3.1.70
   4,4-dimethyl-5alpha-cholesta-8,14,24-trien-3beta-ol + H+ + NADPH -> 14-demethyllanosterol + NADP+  (endoplasmic reticulum)
   Genes: TM7SF2
   Evidence: PMID 11969204, 16784888, 7946524
   Rhea 18561; KEGG R05639; MetaNetX MNXR149263

30. C-4 Sterol Methyl Oxidase (4, 4-Dimethylzymosterol), EC 1.14.18.9
   14-demethyllanosterol + 3 H+ + 3 NADPH + 3 O2 -> 4alpha-carboxy-4beta-methyl-5alpha-cholesta-8,24-dien-3beta-ol + 4 H2O + 3 NADP+  (endoplasmic reticulum)
   Genes: MSMO1
   MetaNetX MNXR149953

31. C-3 Sterol Dehydrogenase (4-Methylzymosterol), EC 1.1.1.170
   4alpha-carboxy-4beta-methyl-5alpha-cholesta-8,24-dien-3beta-ol + NADP+ -> 3-keto-4-methylzymosterol + CO2 + H+ + NADPH  (endoplasmic reticulum)
   Genes: NSDHL
   Evidence: PMID 10710235, 14506130
   MetaNetX MNXR95038

32. Hydroxysteroid (17-Beta) Dehydrogenase 7, EC 1.1.1.270
   3-keto-4-methylzymosterol + H+ + NADPH <-> 4alpha-methylzymosterol + NADP+  (endoplasmic reticulum)
   Genes: HSD17B7
   Evidence: PMID 10544267, 12732193, 12829805
   Rhea 36379

33. C-3 Sterol Dehydrogenase (4-Methylzymosterol), EC 1.1.1.170
   4alpha-carboxy-4beta-methyl-5alpha-cholesta-8,24-dien-3beta-ol + NAD+ -> 3-keto-4-methylzymosterol + CO2 + H+ + NADH  (endoplasmic reticulum)
   Genes: NSDHL
   Evidence: PMID 12829805
   MetaNetX MNXR153124

34. Farnesyl-Diphosphate:Farnesyl-Diphosphate Farnesyltransferase, EC 2.5.1.21
   2 farnesyl-PP -> PPi + presqualene-PP  (endoplasmic reticulum)
   Genes: FDFT1
   Evidence: PMID 11108725, 1527001, 17180682, 7864626, 8509416
   Rhea 22672; MetaNetX MNXR197747

35. Presqualene Diphosphate:Farnesyl-Diphosphate Farnesyltransferase, EC 2.5.1.21
   H+ + NADPH + presqualene-PP -> NADP+ + PPi + squalene  (endoplasmic reticulum)
   Genes: FDFT1
   Evidence: PMID 10449533, 1527001, 7864626, 8509416
   Rhea 22233, 22232; MetaNetX MNXR166199

36. 7-Dehydrocholesterol Reductase, EC 1.3.1.21
   7-dehydrodesmosterol + H+ + NADPH <-> desmosterol + NADP+  (nucleus)
   Genes: DHCR7
   Evidence: PMID 11111101
   Rhea 46740; MetaNetX MNXR97383

37. 3-hydroxyacyl-CoA dehydrogenase (desmosterol), EC 1.1.1.35
   desmosterol + H+ + NADPH <-> cholesterol + NADP+  (nucleus)
   Evidence: PMID 11111101
   Rhea 36391; KEGG R01457; MetaNetX MNXR97801

38. Delta14-Sterol Reductase, EC 1.3.1.70
   H+ + NADPH + 4,4-dimethyl-5alpha-cholesta-8,14-dien-3beta-ol <-> 4,4-dimethyl-5alpha-cholesta-8-en-3-beta-ol + NADP+  (endoplasmic reticulum)
   Genes: TM7SF2
   Evidence: PMID 11111101
   Rhea 46812; MetaNetX MNXR103804

39. 24,25-dihydrolanosterol to 4,4-Dimethylcholesta-8(9),14-Dien-3Beta-Ol conversion
   3 24,25-dihydrolanosterol + CO2 <-> 2 H2O + 3 4,4-dimethyl-5alpha-cholesta-8,14-dien-3beta-ol + 4 One Carbon Unit  (cytosol)
   Evidence: PMID 11111101

40. lanosterol to 4,4-dimethyl-5alpha-cholesta-8,14,24-trien-3beta-ol conversion
   CO2 + 3 lanosterol -> 3 4,4-dimethyl-5alpha-cholesta-8,14,24-trien-3beta-ol + 2 H2O + 4 One Carbon Unit  (cytosol)
   Evidence: PMID 11111101

41. (R)-Mevalonate:NADP+ oxidoreductase (CoA acylating), EC 1.1.1.34
   2 H+ + HMG-CoA + 2 NADPH -> (R)-mevalonate + CoA + 2 NADP+  (peroxisome)
   Genes: HMGCR
   Evidence: PMID 10698924, 11108725, 12454262, 3745272, 3883347
   Rhea 15989; KEGG R02082; MetaNetX MNXR145221

42. Mevalonate Kinase (ATP), EC 2.7.1.36
   (R)-mevalonate + ATP -> (R)-5-phosphomevalonate + ADP + H+  (peroxisome)
   Genes: MVK
   Evidence: PMID 11111079
   Rhea 17066, 17065; KEGG R02245; MetaNetX MNXR145601

43. Phosphomevalonate Kinase, EC 2.7.4.2
   (R)-5-phosphomevalonate + ATP -> (R)-5-diphosphomevalonate + ADP  (peroxisome)
   Genes: PMVK
   Evidence: PMID 11111079
   Rhea 16342, 16341; KEGG R03245; MetaNetX MNXR146087

44. Diphosphomevalonate Decarboxylase, EC 4.1.1.33
   (R)-5-diphosphomevalonate + ATP -> ADP + CO2 + isopentenyl-pPP + Pi  (peroxisome)
   Genes: MVD
   Evidence: PMID 8188698
   Rhea 23732; KEGG R01121; MetaNetX MNXR153392

45. Dimethylallyltranstransferase, EC 2.5.1.1
   dimethylallyl-PP + isopentenyl-pPP -> geranyl-PP + PPi  (peroxisome)
   Genes: FDPS
   Evidence: PMID 8188698
   Rhea 22408; KEGG R01658; MetaNetX MNXR97512

46. Geranyltranstransferase, EC 2.5.1.10
   geranyl-PP + isopentenyl-pPP -> farnesyl-PP + PPi  (peroxisome)
   Genes: FDPS
   Evidence: PMID 8188698
   Rhea 19361; KEGG R02003; MetaNetX MNXR198625

47. Isopentenyl-Diphosphate D-Isomerase, EC 5.3.3.2
   isopentenyl-pPP <-> dimethylallyl-PP  (peroxisome)
   Genes: IDI1 or IDI2
   Evidence: PMID 11111079
   Rhea 23284; KEGG R01123; MetaNetX MNXR100796

48. sterol esterase, EC 3.1.1.13
   H2O + 1-Gamma-Linolenoyl-Cholesterol, Cholesterol-Ester (18:3, Delta 6, 9, 12) -> cholesterol + gamma-linolenate + H+  (lysosome)
   Genes: LIPA or CEL
   Evidence: PMID 377822

49. Hydrolysis of 1-Linoleoyl-Cholesterol, Cholesterol-Ester (18:2, Delta 9, 12), EC 3.1.1.13
   H2O + 1-Linoleoyl-Cholesterol, Cholesterol-Ester (18:2, Delta 9, 12) -> cholesterol + H+ + linoleate  (lysosome)
   Genes: LIPA or CEL
   Evidence: PMID 377822
   MetaNetX MNXR163282

50. Hydrolysis of 1-Vaccenoyl-Cholesterol, Cholesterol-Ester (18:1, Delta 11), EC 3.1.1.13
   H2O + 1-Vaccenoyl-Cholesterol, Cholesterol-Ester (18:1, Delta 11) -> cholesterol + cis-vaccenic acid + H+  (lysosome)
   Genes: LIPA or CEL
   Evidence: PMID 377822

51. sterol esterase (Cholesteryl Arachidonate), EC 3.1.1.13
   H2O + Cholesteryl Arachidonate, Cholesterol-Ester (20:4, Delta 5,8,11,14) -> arachidonate + cholesterol + H+  (lysosome)
   Genes: LIPA or CEL
   Evidence: PMID 377822
   MetaNetX MNXR105451

52. sterol esterase, EC 3.1.1.13
   H2O + Cholesteryl Docosahexanoate, Cholesterol-Ester (22:6, Delta 4,7,10,13,16,19) -> cholesterol + DHA + H+  (lysosome)
   Genes: LIPA or CEL
   Evidence: PMID 377822
   MetaNetX MNXR163284

53. mevalonate lactonisation
   (R)-mevalonate + H+ <-> H2O + Mevalonate-Lactone  (cytosol)
   Evidence: PMID 11522061
   MetaNetX MNXR159729

Subsystem: Cholesterol metabolism